Serinicoccus-marinus (paromita98/RECONSTRUCTION-OF-GENOME-SCALE-METABOLIC-MODEL): bacterial bioluminescence
Organism: Serinicoccus marinus
20 reactions and 1 gene.

reaction | equation | compartment | EC | gene rule | PMID
Palmitoyl-CoA hydrolase | H2O + Palmitoyl-CoA -> H+ + CoA + Palmitate | cytosol | 3.1.2.2 | - | -
Dodecanoyl-[acyl-carrier-protein] hydrolase | H2O + Dodecanoyl-ACP -> H+ + ACP + ddca | cytosol | 3.1.2.21 | NZ_CP043808_1_206211_204019 | -
fatty-acyl-ACP hydrolase | H2O + Decanoyl-ACP -> H+ + ACP + Decanoate | cytosol | 3.1.2.14 | - | -
fatty-acyl-ACP hydrolase | H2O + Myristoyl-ACP -> H+ + ACP + Myristic acid | cytosol | 3.1.2.14 | - | -
fatty-acyl-ACP hydrolase | H2O + Octanoyl-ACP -> H+ + ACP + octanoate | cytosol | 3.1.2.14 | - | -
decanoyl-CoA hydrolase | H2O + Decanoyl-CoA -> H+ + CoA + Decanoate | cytosol | 3.1.2.2 | - | -
lauroyl-CoA hydrolase | H2O + Lauroyl-CoA -> H+ + CoA + ddca | cytosol | 3.1.2.2 | - | -
myristoyl-CoA hydrolase | H2O + Myristoyl-CoA -> H+ + CoA + Myristic acid | cytosol | 3.1.2.2 | - | -
Stearoyl-CoA hydrolase | H2O + strcoa -> H+ + CoA + ocdca | cytosol | 3.1.2.2 | - | -
fatty-acyl-ACP hydrolase | H2O + Octadecanoyl-ACP -> H+ + ACP + ocdca | cytosol | 3.1.2.14 | - | -
Icosanoyl-CoA hydrolase | H2O + Icosanoyl-CoA -> 2 H+ + CoA + Arachidic acid | cytosol | 3.1.2.2 | - | -
Oleoyl-CoA hydrolase | H2O + Oleoyl-CoA -> H+ + CoA + Oleate | cytosol | 3.1.2.2 | - | -
Linoleoyl-CoA hydrolase | H2O + Linoleoyl-CoA -> 2 H+ + CoA + Linoleate | cytosol | 3.1.2.2 | - | -
rxn11713 | H2O + alpha-Linolenoyl-CoA -> 2 H+ + CoA + Linolenate | cytosol | 3.1.2.2 | - | -
rxn11714 | H2O + (5Z,8Z,11Z,14Z,17Z)-Icosapentaenoyl-CoA -> 2 H+ + CoA + Eicosapentaenoic acid | cytosol | 3.1.2.2 | - | -
rxn11715 | H2O + (4Z,7Z,10Z,13Z,16Z,19Z)-Docosahexaenoyl-CoA -> 2 H+ + CoA + Docosahexaenoic acid | cytosol | 3.1.2.2 | - | -
rxn11716 | H2O + gamma-Linolenoyl-CoA -> 2 H+ + CoA + Gamolenic acid | cytosol | 3.1.2.2 | - | -
rxn11717 | H2O + 8,11,14-Icosatrienoyl-CoA -> 2 H+ + CoA + 8,11,14-Icosatrienoate | cytosol | 3.1.2.2 | - | -
rxn11718 | H2O + Arachidonyl-CoA -> 2 H+ + CoA + Arachidonate | cytosol | 3.1.2.2 | - | -
RXN-9548 | H2O + Stearoyl-[acyl-carrier protein] -> H+ + ACP + ocdca | cytosol | 3.1.2.14 | - | -